Toluene degradation - Salmonella enterica subsp. enterica serovar Heidelberg B182
KEGG pathway shb00623
Organism: Salmonella enterica subsp. enterica serovar Heidelberg B182 (Prokaryotes > Bacteria > Enterobacteria > Salmonella)
Projected from a reference pathway through KEGG orthologs, so not all of it need apply to this organism.
Class: Metabolism > Xenobiotics biodegradation and metabolism

[Reactions]
3-Chloro-2-methyldienelactone => 3-Chloro-2-methylmaleylacetate. 3-Chloro-2-methyldienelactone + H2O <=> 3-Chloro-2-methylmaleylacetate (R09220, EC 3.1.1.45). Catalysed by carboxymethylenebutenolidase: SU5_076.
2-Chloro-5-methyl-cis-dienelactone => 2-Chloro-5-methylmaleylacetate. 2-Chloro-5-methyl-cis-dienelactone + H2O <=> 2-Chloro-5-methylmaleylacetate (R09222, EC 3.1.1.45). Catalysed by carboxymethylenebutenolidase: SU5_076.
